pairedModel_5D01_Kbase.sbml_AS40_Kbase (ashi198/FBA_analysis): Reactions with no subsystem (part 5 of 13)
Organism: an organism or community that the file does not name
2003 reactions.

- 2 H plus + H2O2 + 2 Cytochrome c2 plus <-> 2 H2O + 2 Cytochrome c3 plus in the cytosol_0. ferrocytochrome c hydrogen peroxide oxidoreductase, no gene assigned. PROTEIN_ASSOCIATION:5D01.fsa_assembly.RAST.CDS.3613
- NADP + Tetrahydrofolate <-> H plus + NADPH + Dihydrofolate in the cytosol_0. 5 6 7 8 tetrahydrofolate NADP plus oxidoreductase, no gene assigned. PROTEIN_ASSOCIATION:5D01.fsa_assembly.RAST.CDS.942
- H plus + NADPH + trdox <-> NADP + trdrd in the cytosol_0. NADPH oxidized thioredoxin oxidoreductase, no gene assigned. PROTEIN_ASSOCIATION:5D01.fsa_assembly.RAST.CDS.3461
- trdrd + 3 phosphoadenylylsulfate -> H plus + Sulfite + trdox + Adenosine 3 5 bisphosphate in the cytosol_0. adenosine 3 5 bisphosphate sulfite oxidized thioredoxin oxidoreductase 3 phosphoadenosine 5 phosphosulfate forming, no gene assigned. PROTEIN_ASSOCIATION:(5D01.fsa_assembly.RAST.CDS.3583 or 5D01.fsa_assembly.RAST.CDS.1809)
- H plus + NADPH + 3 Ketoglutaryl ACP methyl ester <-> NADP + 3 Hydroxyglutaryl ACP methyl ester in the cytosol_0. 3 oxo glutaryl acp methyl ester reductase, no gene assigned. PROTEIN_ASSOCIATION:5D01.fsa_assembly.RAST.CDS.3118
- 3 Hydroxyglutaryl ACP methyl ester -> H2O + Enoylglutaryl ACP methyl esters in the cytosol_0. RXN 11477c, no gene assigned. PROTEIN_ASSOCIATION:5D01.fsa_assembly.RAST.CDS.3629
- H plus + NADPH + Enoylglutaryl ACP methyl esters <-> NADP + Glutaryl ACP methyl esters in the cytosol_0. RXN 11478c, no gene assigned. PROTEIN_ASSOCIATION:(5D01.fsa_assembly.RAST.CDS.2809 or 5D01.fsa_assembly.RAST.CDS.2169 or 5D01.fsa_assembly.RAST.CDS.1475)
- Malonyl acyl carrierprotein + Glutaryl ACP methyl esters -> CO2 + ACP + 3 Ketopimeloyl ACP methyl esters in the cytosol_0. RXN 11479c, no gene assigned. PROTEIN_ASSOCIATION:5D01.fsa_assembly.RAST.CDS.2810
- H plus + NADPH + 3 Ketopimeloyl ACP methyl esters <-> NADP + 3 hydroxypimeloyl ACP methyl esters in the cytosol_0. 3 oxo pimeloyl acp methyl ester reductase, no gene assigned. PROTEIN_ASSOCIATION:5D01.fsa_assembly.RAST.CDS.3118
- 3 hydroxypimeloyl ACP methyl esters -> H2O + Enoylpimeloyl ACP methyl esters in the cytosol_0. RXN 11481c, no gene assigned. PROTEIN_ASSOCIATION:5D01.fsa_assembly.RAST.CDS.3629
- H plus + NADPH + Enoylpimeloyl ACP methyl esters <-> NADP + Pimelyl acyl carrier protein methyl ester in the cytosol_0. RXN 11482c, no gene assigned. PROTEIN_ASSOCIATION:(5D01.fsa_assembly.RAST.CDS.2169 or 5D01.fsa_assembly.RAST.CDS.1475 or 5D01.fsa_assembly.RAST.CDS.2809)
- H plus + CH33N + MttC Proteins <-> CH32NH + Methylated MttC Proteins in the cytosol_0. trimethylamine corrinoid protein Co methyltransferase, no gene assigned. PROTEIN_ASSOCIATION:(5D01.fsa_assembly.RAST.CDS.2307 or 5D01.fsa_assembly.RAST.CDS.3837 or 5D01.fsa_assembly.RAST.CDS.2854 or 5D01.fsa_assembly.RAST.CDS.1151 or 5D01.fsa_assembly.RAST.CDS.1336 or 5D01.fsa_assembly.RAST.CDS.1981 or 5D01.fsa_assembly.RAST.CDS.2557 or 5D01.fsa_assembly.RAST.CDS.2162)
- H2O + Precursor Z + 2 Thiocarboxylated MPT synthases <-> 4 H plus + Molybdopterin + 2 Thi S in the cytosol_0. rxn41896, no gene assigned. PROTEIN_ASSOCIATION:5D01.fsa_assembly.RAST.CDS.947
- S Adenosyl L methionine + GTP + Donor H2 <-> H plus + L Methionine + 5 Deoxyadenosine + Acceptor + 8S 3 8 cyclo 7 8 dihydroguanosine 5 triphosphate in the cytosol_0. rxn45425, no gene assigned. PROTEIN_ASSOCIATION:5D01.fsa_assembly.RAST.CDS.2633
- H2O + Gly Met <-> Glycine + L Methionine in the cytosol_0. RXN0 6974c, no gene assigned. PROTEIN_ASSOCIATION:(5D01.fsa_assembly.RAST.CDS.696 or 5D01.fsa_assembly.RAST.CDS.2097 or 5D01.fsa_assembly.RAST.CDS.4152 or 5D01.fsa_assembly.RAST.CDS.371 or 5D01.fsa_assembly.RAST.CDS.732)
- H2O + gly asp L <-> Glycine + L Aspartate in the cytosol_0. RXN0 6987c, no gene assigned. PROTEIN_ASSOCIATION:(5D01.fsa_assembly.RAST.CDS.696 or 5D01.fsa_assembly.RAST.CDS.2097 or 5D01.fsa_assembly.RAST.CDS.4152 or 5D01.fsa_assembly.RAST.CDS.371 or 5D01.fsa_assembly.RAST.CDS.732)
- H2O + Gly Phe <-> Glycine + L Phenylalanine in the cytosol_0. Gly Phe aminopeptidase, no gene assigned. PROTEIN_ASSOCIATION:(5D01.fsa_assembly.RAST.CDS.696 or 5D01.fsa_assembly.RAST.CDS.2097 or 5D01.fsa_assembly.RAST.CDS.4152 or 5D01.fsa_assembly.RAST.CDS.371 or 5D01.fsa_assembly.RAST.CDS.732)
- Glycine + H2O + O2 -> NH3 + H2O2 + Glyoxalate in the cytosol_0. glycine oxygen oxidoreductase deaminating, no gene assigned. PROTEIN_ASSOCIATION:5D01.fsa_assembly.RAST.CDS.925
- Acetyl CoA + H2O + Glyoxalate -> H plus + CoA + L Malate in the cytosol_0. acetyl CoA glyoxylate C acetyltransferase thioester hydrolysing carboxymethyl forming, no gene assigned. PROTEIN_ASSOCIATION:5D01.fsa_assembly.RAST.CDS.372
- Pyruvate + L Aspartate4 semialdehyde <-> H plus + H2O + 2S 4S 4 Hydroxy 2 3 4 5 tetrahydrodipicolinate in the cytosol_0. L aspartate 4 semialdehyde hydro lyase adding pyruvate and cyclizing 2S 4S 4 hydroxy 2 3 4 5 tetrahydrodipicolinate forming, no gene assigned. PROTEIN_ASSOCIATION:(5D01.fsa_assembly.RAST.CDS.2944 or 5D01.fsa_assembly.RAST.CDS.2024)
- O2 + FMNH2 <-> H plus + D Erythrose4 phosphate + Dimethylbenzimidazole + dialurate in the cytosol_0. rxn41287, no gene assigned. PROTEIN_ASSOCIATION:(5D01.fsa_assembly.RAST.CDS.791 or 5D01.fsa_assembly.RAST.CDS.791)
- H2O + NADP + tetrahydrodipicolinate <-> H plus + NADPH + 2S 4S 4 Hydroxy 2 3 4 5 tetrahydrodipicolinate in the cytosol_0. 2 3 4 5 tetrahydrodipicolinate NADP plus 4 oxidoreductase, no gene assigned. PROTEIN_ASSOCIATION:5D01.fsa_assembly.RAST.CDS.562
- H plus + Molybdate + Adenylated molybdopterin -> H2O + AMP + Molybdoenzyme molybdenum cofactor in the cytosol_0. adenylyl molybdopterin molybdate molybdate transferase AMP forming, no gene assigned. PROTEIN_ASSOCIATION:(5D01.fsa_assembly.RAST.CDS.987 or 5D01.fsa_assembly.RAST.CDS.2181 or 5D01.fsa_assembly.RAST.CDS.3572)
- CTP + Molybdoenzyme molybdenum cofactor <-> PPi + Mast cell degranulating peptide in the cytosol_0. molybdenum cofactor cytidylyltransferase, no gene assigned. PROTEIN_ASSOCIATION:5D01.fsa_assembly.RAST.CDS.2127
- GTP + Molybdoenzyme molybdenum cofactor <-> PPi + MGD in the cytosol_0. MobA, no gene assigned. PROTEIN_ASSOCIATION:5D01.fsa_assembly.RAST.CDS.985
- H plus + Molybdopterin + Molybdoenzyme molybdenum cofactor <-> H2O + bismolybdenum cofactor in the cytosol_0. rxn41683, no gene assigned. PROTEIN_ASSOCIATION:5D01.fsa_assembly.RAST.CDS.985
- 2 GTP + bismolybdenum cofactor <-> 2 PPi + MoDtpp mGDP2 in the cytosol_0. rxn44539, no gene assigned. PROTEIN_ASSOCIATION:5D01.fsa_assembly.RAST.CDS.985
- H plus + 2 H2O + 2 2R 5Z 2 Carboxy 4 methylthiazol 52H ylideneethyl phosphate + Thi S -> 1 deoxy D xylulose5 phosphate + Iminoglycine + Thiocarboxyadenylated ThiS Proteins in the cytosol_0. thiazole synthase, no gene assigned. PROTEIN_ASSOCIATION:5D01.fsa_assembly.RAST.CDS.926
- H plus + H2O + 2 5 diamino 6 ribitylamino 43H pyrimidinone 5 phosphate -> NH3 + 5 Amino 6 5 phosphoribitylaminouracil in the cytosol_0. 2 5 diamino 6 ribitylamino 43H pyrimidinone 5 phosphate deaminase, no gene assigned. PROTEIN_ASSOCIATION:5D01.fsa_assembly.RAST.CDS.1217
- H plus + L Alanine + Pimelyl acyl carrier protein -> CO2 + ACP + 8 Amino 7 oxononanoate in the cytosol_0. RXN 11484c, no gene assigned. PROTEIN_ASSOCIATION:5D01.fsa_assembly.RAST.CDS.2042
- H2O + NAD + tetrahydrodipicolinate <-> H plus + NADH + 2S 4S 4 Hydroxy 2 3 4 5 tetrahydrodipicolinate in the cytosol_0. 2 3 4 5 tetrahydrodipicolinate NAD plus 4 oxidoreductase, no gene assigned. PROTEIN_ASSOCIATION:5D01.fsa_assembly.RAST.CDS.562
- H plus + 5 Hydroxy 2 oxo 4 ureido 2 5 dihydro 1H imidazole 5 carboxylate -> CO2 + S plus Allantoin in the cytosol_0. RXN 6201x, no gene assigned. PROTEIN_ASSOCIATION:5D01.fsa_assembly.RAST.CDS.1300
- L Cysteine + O Succinyl L homoserine <-> H plus + Succinate + L Cystathionine in the cytosol_0. O Succinyl L homoserine succinate lyase adding cysteine, no gene assigned. PROTEIN_ASSOCIATION:5D01.fsa_assembly.RAST.CDS.1261
- Fumarate + 2 Demethylmenaquinol 8 <-> Succinate + 2 Demethylmenaquinone 8 in the cytosol_0. fumarate reductase, no gene assigned. PROTEIN_ASSOCIATION:(5D01.fsa_assembly.RAST.CDS.1052 and 5D01.fsa_assembly.RAST.CDS.1053)
- Succinyl CoA + Acetoacetate <-> Acetoacetyl CoA + Succinate in the cytosol_0. succinyl CoA acetoacetate CoA transferase, no gene assigned. PROTEIN_ASSOCIATION:(5D01.fsa_assembly.RAST.CDS.282 or 5D01.fsa_assembly.RAST.CDS.283)
- H2O + N Succinyl L 2 6 diaminopimelate <-> Succinate + LL 2 6 Diaminopimelate in the cytosol_0. N Succinyl LL 2 6 diaminoheptanedioate amidohydrolase, no gene assigned. PROTEIN_ASSOCIATION:5D01.fsa_assembly.RAST.CDS.3007
- LL 2 6 Diaminopimelate <-> meso 2 6 Diaminopimelate in the cytosol_0. LL 2 6 Diaminoheptanedioate 2 epimerase, no gene assigned. PROTEIN_ASSOCIATION:5D01.fsa_assembly.RAST.CDS.2955
- ATP + meso 2 6 Diaminopimelate + UDP N acetylmuramoyl L alanyl D glutamate -> H plus + ADP + Phosphate + UDP N acetylmuramoyl L alanyl D gamma glutamyl meso 2 6 diaminopimelate in the cytosol_0. UDP N acetylmuramoyl L alanyl D glutamate L meso 2 6 diaminoheptanedioate gamma ligase ADP forming, no gene assigned. PROTEIN_ASSOCIATION:5D01.fsa_assembly.RAST.CDS.327
- H2O + 1 Hydroxy 2 methyl 2 butenyl 4 diphosphate + Oxidized flavodoxins <-> 2 H plus + 2 C methyl D erythritol2 4 cyclodiphosphate + Reduced flavodoxins in the cytosol_0. rxn43581, no gene assigned. PROTEIN_ASSOCIATION:5D01.fsa_assembly.RAST.CDS.2465
- H plus + NADPH + O2 + Phenylacetyl CoA -> H2O + NADP + 2 1 2 Epoxy 1 2 dihydrophenylacetyl CoA in the cytosol_0. phenylacetyl CoA oxygen oxidoreductase 1 2 epoxidizing, no gene assigned. PROTEIN_ASSOCIATION:(5D01.fsa_assembly.RAST.CDS.762 or 5D01.fsa_assembly.RAST.CDS.766 or 5D01.fsa_assembly.RAST.CDS.764 or 5D01.fsa_assembly.RAST.CDS.765 or 5D01.fsa_assembly.RAST.CDS.763)
- 4 H plus + dTDP rhamnose + kdo phospho heptosyl phospho heptosyl heptosyl kdo2 lipidA -> dTDP + inner core oligosaccharide lipid A in the cytosol_0. rhamnosyltransferase I LPS core biosynthesis, no gene assigned. PROTEIN_ASSOCIATION:Unknown
- H plus + Isochorismate + 2 Oxoglutarate -> Pyruvate + CO2 + SHCHC in the cytosol_0. menaquinone biosynthesis protein related, no gene assigned. PROTEIN_ASSOCIATION:Unknown
- CoA + Pyruvate + NAD -> Acetyl CoA + NADH + CO2 in the cytosol_0. pyruvate NAD plus 2 oxidoreductase CoA acetylating, no gene assigned. PROTEIN_ASSOCIATION:((5D01.fsa_assembly.RAST.CDS.1296 or 5D01.fsa_assembly.RAST.CDS.3142) or 5D01.fsa_assembly.RAST.CDS.3145 or 5D01.fsa_assembly.RAST.CDS.2228 or 5D01.fsa_assembly.RAST.CDS.1297 or 5D01.fsa_assembly.RAST.CDS.1295 or 5D01.fsa_assembly.RAST.CDS.3143)
- Acetyl CoA + Butyryl CoA <-> CoA + 3 Oxohexanoyl CoA in the cytosol_0. butanoyl CoA acetyl CoA C butanoyltransferase, no gene assigned. PROTEIN_ASSOCIATION:((5D01.fsa_assembly.RAST.CDS.2621 or 5D01.fsa_assembly.RAST.CDS.4170 or 5D01.fsa_assembly.RAST.CDS.3350 or 5D01.fsa_assembly.RAST.CDS.2064 or 5D01.fsa_assembly.RAST.CDS.1672 or 5D01.fsa_assembly.RAST.CDS.2985) or (5D01.fsa_assembly.RAST.CDS.3350 or 5D01.fsa_assembly.RAST.CDS.4170 or 5D01.fsa_assembly.RAST.CDS.2621 or 5D01.fsa_assembly.RAST.CDS.2985 or 5D01.fsa_assembly.RAST.CDS.1672 or 5D01.fsa_assembly.RAST.CDS.2064))
- CoA + NAD + 3 Oxopropanoate <-> Acetyl CoA + NADH + CO2 in the cytosol_0. 3 Oxopropanoate NAD plus oxidoreductase decarboxylating CoA acetylating, no gene assigned. PROTEIN_ASSOCIATION:5D01.fsa_assembly.RAST.CDS.2216
- Acetyl CoA + Hexanoyl CoA <-> CoA + 3 Oxooctanoyl CoA in the cytosol_0. Hexanoyl CoA acetyl CoA C acyltransferase, no gene assigned. PROTEIN_ASSOCIATION:(5D01.fsa_assembly.RAST.CDS.2621 or 5D01.fsa_assembly.RAST.CDS.4170 or 5D01.fsa_assembly.RAST.CDS.3350 or 5D01.fsa_assembly.RAST.CDS.2064 or 5D01.fsa_assembly.RAST.CDS.1672 or 5D01.fsa_assembly.RAST.CDS.2985)
- Acetyl CoA + Malonyl acyl carrierprotein -> CoA + CO2 + Acetoacetyl ACP in the cytosol_0. FabH, no gene assigned. PROTEIN_ASSOCIATION:(5D01.fsa_assembly.RAST.CDS.2521 or 5D01.fsa_assembly.RAST.CDS.3478)
- Acetyl CoA + Carboxybiotin carboxyl carrier protein -> Holo carboxylase + Malonyl CoA in the cytosol_0. Acetyl CoA carbon dioxide ligase ADP forming, no gene assigned. PROTEIN_ASSOCIATION:(5D01.fsa_assembly.RAST.CDS.710 and 5D01.fsa_assembly.RAST.CDS.605)
- ATP + H2CO3 + Holo carboxylase -> H plus + ADP + Phosphate + Carboxybiotin carboxyl carrier protein in the cytosol_0. biotin carboxyl carrier protein carbon dioxide ligase ADP forming, no gene assigned. PROTEIN_ASSOCIATION:((5D01.fsa_assembly.RAST.CDS.277 or 5D01.fsa_assembly.RAST.CDS.2601) and 5D01.fsa_assembly.RAST.CDS.278)
- H plus + NADPH + O2 + 2 Octaprenyl 3 methyl 6 methoxy 1 4 benzoquinone -> H2O + NADP + 2 Octaprenyl 3 methyl 5 hydroxy 6 methoxy 1 4 benzoquinone in the cytosol_0. 2 Octaprenyl 3 methyl 6 methoxy 1 4 benzoquinone NADPH2 oxygen oxidoreductase, no gene assigned. PROTEIN_ASSOCIATION:Unknown
- H plus + NADH + 2 C methyl D erythritol2 4 cyclodiphosphate -> H2O + NAD + 1 Hydroxy 2 methyl 2 butenyl 4 diphosphate in the cytosol_0. 2C methyl D erythritol 2 4 cyclodiphosphate dehydratase, no gene assigned. PROTEIN_ASSOCIATION:Unknown
- H plus + 3 Octaprenyl 4 hydroxybenzoate -> CO2 + 2 Octaprenylphenol in the cytosol_0. 3 octaprenyl 4 hydroxybenzoate carboxy lyase, no gene assigned. PROTEIN_ASSOCIATION:Unknown
- O2 + 2 2 Octaprenylphenol -> 2 2 Octaprenyl 6 hydroxyphenol in the cytosol_0. 2 octaprenylphenol hydroxylase, no gene assigned. PROTEIN_ASSOCIATION:Unknown
- Acetyl CoA + Octanoyl CoA <-> CoA + 3 Oxodecanoyl CoA in the cytosol_0. Octanoyl CoA acetyl CoA C acyltransferase, no gene assigned. PROTEIN_ASSOCIATION:((5D01.fsa_assembly.RAST.CDS.3350 or 5D01.fsa_assembly.RAST.CDS.2621 or 5D01.fsa_assembly.RAST.CDS.4170 or 5D01.fsa_assembly.RAST.CDS.2985 or 5D01.fsa_assembly.RAST.CDS.2064 or 5D01.fsa_assembly.RAST.CDS.1672) or (5D01.fsa_assembly.RAST.CDS.2621 or 5D01.fsa_assembly.RAST.CDS.4170 or 5D01.fsa_assembly.RAST.CDS.3350 or 5D01.fsa_assembly.RAST.CDS.2064 or 5D01.fsa_assembly.RAST.CDS.1672 or 5D01.fsa_assembly.RAST.CDS.2985))
- Acetyl CoA + Decanoyl CoA <-> CoA + 3 Oxododecanoyl CoA in the cytosol_0. Decanoyl CoA acetyl CoA C acyltransferase, no gene assigned. PROTEIN_ASSOCIATION:((5D01.fsa_assembly.RAST.CDS.3350 or 5D01.fsa_assembly.RAST.CDS.2621 or 5D01.fsa_assembly.RAST.CDS.4170 or 5D01.fsa_assembly.RAST.CDS.2985 or 5D01.fsa_assembly.RAST.CDS.2064 or 5D01.fsa_assembly.RAST.CDS.1672) or (5D01.fsa_assembly.RAST.CDS.2985 or 5D01.fsa_assembly.RAST.CDS.2064 or 5D01.fsa_assembly.RAST.CDS.1672 or 5D01.fsa_assembly.RAST.CDS.3350 or 5D01.fsa_assembly.RAST.CDS.2621 or 5D01.fsa_assembly.RAST.CDS.4170))
- ATP + Acetyl CoA + H2CO3 -> H plus + ADP + Phosphate + Malonyl CoA in the cytosol_0. Acetyl CoA carbon dioxide ligase ADP forming, no gene assigned. PROTEIN_ASSOCIATION:(5D01.fsa_assembly.RAST.CDS.710 or 5D01.fsa_assembly.RAST.CDS.605)
- Acetyl CoA + Propionyl CoA <-> CoA + 2 Methylacetoacetyl CoA in the cytosol_0. acetyl CoA propanoyl CoA 2 C acetyltransferase, no gene assigned. PROTEIN_ASSOCIATION:(5D01.fsa_assembly.RAST.CDS.2985 or 5D01.fsa_assembly.RAST.CDS.1672 or 5D01.fsa_assembly.RAST.CDS.2064 or 5D01.fsa_assembly.RAST.CDS.3350 or 5D01.fsa_assembly.RAST.CDS.4170 or 5D01.fsa_assembly.RAST.CDS.2621)
- Acetyl CoA + D Glucosamine1 phosphate -> H plus + CoA + N Acetyl D glucosamine1 phosphate in the cytosol_0. Acetyl CoA D glucosamine 1 phosphate N acetyltransferase, no gene assigned. PROTEIN_ASSOCIATION:(5D01.fsa_assembly.RAST.CDS.2638 and 5D01.fsa_assembly.RAST.CDS.2638)
- UTP + N Acetyl D glucosamine1 phosphate -> PPi + UDP N acetylglucosamine in the cytosol_0. UTP N acetyl alpha D glucosamine 1 phosphate uridylyltransferase, no gene assigned. PROTEIN_ASSOCIATION:(5D01.fsa_assembly.RAST.CDS.2638 and 5D01.fsa_assembly.RAST.CDS.2638)
- UDP N acetylglucosamine + MurAcoyl L Ala D gamma Glu L Lys D Ala D Ala diphospho undecaprenol <-> UDP + Undecaprenyl diphospho N acetylmuramoyl N acetylglucosamine L alanyl gamma D glutamyl L lysyl D alanyl D alanine in the cytosol_0. UDP N acetyl D glucosamine N acetyl alpha D muramyloyl L Ala gamma D Glu L Lys D Ala D Ala diphosphoundecaprenol 4 beta N acetylglucosaminlytransferase, no gene assigned. PROTEIN_ASSOCIATION:5D01.fsa_assembly.RAST.CDS.339
- ATP + NH3 + Undecaprenyl diphospho N acetylmuramoyl N acetylglucosamine L alanyl gamma D glutamyl L lysyl D alanyl D alanine -> H plus + ADP + Phosphate + Undecaprenyl diphospho N acetylmuramoyl N acetylglucosamine L alanyl D isoglutaminyl L lysyl D alanyl D alanine in the cytosol_0. Undecaprenyl diphospho N acetylmuramoyl N acetylglucosamine L alanyl gamma D glutamyl L lysyl D alanyl D alanine ammonia ligase ADP forming, no gene assigned. PROTEIN_ASSOCIATION:5D01.fsa_assembly.RAST.CDS.2290
- HMG CoA <-> Acetyl CoA + Acetoacetate in the cytosol_0. S 3 hydroxy 3 methylglutaryl CoA acetoacetate lyase acetyl CoA forming, no gene assigned. PROTEIN_ASSOCIATION:5D01.fsa_assembly.RAST.CDS.3506
- Acetyl CoA + Lauroyl CoA <-> CoA + 3 Oxotetradecanoyl CoA in the cytosol_0. Lauroyl CoA acetyl CoA C acyltransferase, no gene assigned. PROTEIN_ASSOCIATION:((5D01.fsa_assembly.RAST.CDS.1672 or 5D01.fsa_assembly.RAST.CDS.2064 or 5D01.fsa_assembly.RAST.CDS.2985 or 5D01.fsa_assembly.RAST.CDS.4170 or 5D01.fsa_assembly.RAST.CDS.2621 or 5D01.fsa_assembly.RAST.CDS.3350) or (5D01.fsa_assembly.RAST.CDS.3350 or 5D01.fsa_assembly.RAST.CDS.4170 or 5D01.fsa_assembly.RAST.CDS.2621 or 5D01.fsa_assembly.RAST.CDS.2985 or 5D01.fsa_assembly.RAST.CDS.1672 or 5D01.fsa_assembly.RAST.CDS.2064))
- Glycine + Acetyl CoA -> CoA + L 2 Amino acetoacetate in the cytosol_0. Acetyl CoA glycine C acetyltransferase, no gene assigned. PROTEIN_ASSOCIATION:5D01.fsa_assembly.RAST.CDS.2987
- CoA + 3 Oxo 5 6 dehydrosuberyl CoA <-> Acetyl CoA + 5 Carboxy 2 pentenoyl CoA in the cytosol_0. R09839, no gene assigned. PROTEIN_ASSOCIATION:(5D01.fsa_assembly.RAST.CDS.767 or 5D01.fsa_assembly.RAST.CDS.753)
- ATP + CoA + Acetoacetate -> PPi + H plus + AMP + Acetoacetyl CoA in the cytosol_0. Acetoacetate CoA ligase AMP forming, no gene assigned. PROTEIN_ASSOCIATION:(5D01.fsa_assembly.RAST.CDS.1483 or 5D01.fsa_assembly.RAST.CDS.2069 or 5D01.fsa_assembly.RAST.CDS.3351 or 5D01.fsa_assembly.RAST.CDS.2890 or 5D01.fsa_assembly.RAST.CDS.2915 or 5D01.fsa_assembly.RAST.CDS.2011 or 5D01.fsa_assembly.RAST.CDS.280 or 5D01.fsa_assembly.RAST.CDS.3214 or 5D01.fsa_assembly.RAST.CDS.1160)
- SHCHC -> H2O + Succinylbenzoate in the cytosol_0. 1R 6R 6 hydroxy 2 succinylcyclohexa 2 4 diene 1 carboxylate hydrolyase 2 succinylbenzoate forming, no gene assigned. PROTEIN_ASSOCIATION:Unknown
- ATP + CoA + Succinylbenzoate -> PPi + H plus + AMP + Succinylbenzoyl CoA in the cytosol_0. O Succinylbenzoate CoA ligase AMP forming, no gene assigned. PROTEIN_ASSOCIATION:5D01.fsa_assembly.RAST.CDS.4126
- Succinylbenzoyl CoA -> CoA + 1 4 Dihydroxy 2 naphthoate in the cytosol_0. O Succinylbenzoyl CoA 1 4 dihydroxy 2 naphthoate lyase, no gene assigned. PROTEIN_ASSOCIATION:Unknown
- Farnesylfarnesylgeraniol + 1 4 Dihydroxy 2 naphthoate -> PPi + CO2 + 2 Demethylmenaquinol 8 in the cytosol_0. 1 4 dihydroxy 2 naphthoate octaprenyltransferase, no gene assigned. PROTEIN_ASSOCIATION:Unknown
- 2 phospho 4 cytidine5 diphospho 2 C methyl D erythritol <-> CMP + 2 C methyl D erythritol2 4 cyclodiphosphate in the cytosol_0. 2 Phospho 4 cytidine 5 diphospho 2 C methyl D erythritol CMP lyase cyclizing, no gene assigned. PROTEIN_ASSOCIATION:5D01.fsa_assembly.RAST.CDS.1349
- ATP + UDP N acetylmuramoyl L alanyl D gamma glutamyl meso 2 6 diaminopimelate + Ala -> H plus + ADP + Phosphate + UDP N acetylmuramoyl L alanyl D glutamyl 6 carboxy L lysyl D alanyl D alanine in the cytosol_0. UDP N acetylmuramoyl L alanyl D glutamyl meso 2 6 diaminoheptanedioate D alanyl D alanine ligaseADP forming, no gene assigned. PROTEIN_ASSOCIATION:5D01.fsa_assembly.RAST.CDS.328
- Glycerol 3 phosphate + 2 Demethylmenaquinone 8 -> Glycerone phosphate + 2 Demethylmenaquinol 8 in the cytosol_0. anaerobic glycerol 3 phosphate dehydrogenase, no gene assigned. PROTEIN_ASSOCIATION:5D01.fsa_assembly.RAST.CDS.117
- Glycerone phosphate -> Phosphate + 2 Oxopropanal in the cytosol_0. glycerone phosphate phosphate lyase methylglyoxal forming, no gene assigned. PROTEIN_ASSOCIATION:5D01.fsa_assembly.RAST.CDS.2392
- H2O + Glycerone phosphate -> Phosphate + Glycerone in the cytosol_0. Glycerone phosphate phosphohydrolase, no gene assigned. PROTEIN_ASSOCIATION:(5D01.fsa_assembly.RAST.CDS.559 or 5D01.fsa_assembly.RAST.CDS.480 or 5D01.fsa_assembly.RAST.CDS.2367 or 5D01.fsa_assembly.RAST.CDS.1583 or 5D01.fsa_assembly.RAST.CDS.520 or 5D01.fsa_assembly.RAST.CDS.3092 or 5D01.fsa_assembly.RAST.CDS.722 or 5D01.fsa_assembly.RAST.CDS.516 or 5D01.fsa_assembly.RAST.CDS.1102 or 5D01.fsa_assembly.RAST.CDS.1108 or 5D01.fsa_assembly.RAST.CDS.994 or 5D01.fsa_assembly.RAST.CDS.4125 or 5D01.fsa_assembly.RAST.CDS.2293 or 5D01.fsa_assembly.RAST.CDS.2460 or 5D01.fsa_assembly.RAST.CDS.2891 or 5D01.fsa_assembly.RAST.CDS.4353 or 5D01.fsa_assembly.RAST.CD
- S Adenosyl L methionine + 2 Demethylmenaquinone 8 -> H plus + S Adenosyl homocysteine + Menaquinone 8 in the cytosol_0. S adenosylmethione 2 demethylmenaquinone methyltransferase, no gene assigned. PROTEIN_ASSOCIATION:Unknown
- Glycerol 3 phosphate + Menaquinone 8 -> Glycerone phosphate + Menaquinol 8 in the cytosol_0. glycerol 3 phosphate dehydrogenase menaquinone 8, no gene assigned. PROTEIN_ASSOCIATION:5D01.fsa_assembly.RAST.CDS.117
- S Dihydroorotate + Menaquinone 8 -> Orotate + Menaquinol 8 in the cytosol_0. dihydroorotic acid menaquinone 8, no gene assigned. PROTEIN_ASSOCIATION:5D01.fsa_assembly.RAST.CDS.395
- PRPP + Orotate -> PPi + H plus + Orotidylic acid in the cytosol_0. Orotidine 5 phosphate diphosphate phospho alpha D ribosyl transferase, no gene assigned. PROTEIN_ASSOCIATION:5D01.fsa_assembly.RAST.CDS.3564
- Menaquinone 8 + L Lactate -> Pyruvate + Menaquinol 8 in the cytosol_0. L Lactate dehydrogenase menaquinone, no gene assigned. PROTEIN_ASSOCIATION:(5D01.fsa_assembly.RAST.CDS.558 or 5D01.fsa_assembly.RAST.CDS.2848 or 5D01.fsa_assembly.RAST.CDS.2397 or 5D01.fsa_assembly.RAST.CDS.4113 or 5D01.fsa_assembly.RAST.CDS.97)
- L Serine + Homocysteine <-> H2O + L Cystathionine in the cytosol_0. L serine hydro lyase adding homocysteine L cystathionine forming, no gene assigned. PROTEIN_ASSOCIATION:5D01.fsa_assembly.RAST.CDS.3176
- NADP + L Malate -> Pyruvate + CO2 + NADPH in the cytosol_0. S Malate NADP plus oxidoreductaseoxaloacetate decarboxylating, no gene assigned. PROTEIN_ASSOCIATION:(5D01.fsa_assembly.RAST.CDS.1840 or 5D01.fsa_assembly.RAST.CDS.2609)
- Ureidoglycolate <-> Urea + Glyoxalate in the cytosol_0. S ureidoglycolate urea lyase glyoxylate forming, no gene assigned. PROTEIN_ASSOCIATION:5D01.fsa_assembly.RAST.CDS.1299
- NH3 + Glyoxalate -> H2O + Iminoglycine in the cytosol_0. RXN 13329c, no gene assigned. PROTEIN_ASSOCIATION:Unknown
- 2R 3S beta methylmalyl CoA <-> Propionyl CoA + Glyoxalate in the cytosol_0. RXN 8961c, no gene assigned. PROTEIN_ASSOCIATION:5D01.fsa_assembly.RAST.CDS.612
- Phosphate + Propionyl CoA <-> CoA + Propionyl phosphate in the cytosol_0. propanoyl CoA phosphate propanoyltransferase, no gene assigned. PROTEIN_ASSOCIATION:(5D01.fsa_assembly.RAST.CDS.4187 or 5D01.fsa_assembly.RAST.CDS.3720 or 5D01.fsa_assembly.RAST.CDS.1474)
- CoA + NAD + 3 Oxo 2 methylpropanoate <-> NADH + CO2 + Propionyl CoA in the cytosol_0. 2 Methyl 3 oxopropanoate NAD plus oxidoreductase CoA propanoylating, no gene assigned. PROTEIN_ASSOCIATION:5D01.fsa_assembly.RAST.CDS.2216
- ATP + Propionyl CoA + H2CO3 -> H plus + ADP + Phosphate + D methylmalonyl CoA in the cytosol_0. Propanoyl CoA carbon dioxide ligase ADP forming, no gene assigned. PROTEIN_ASSOCIATION:(5D01.fsa_assembly.RAST.CDS.233 or 5D01.fsa_assembly.RAST.CDS.226)
- NADPH + Acrylyl CoA <-> NADP + Propionyl CoA in the cytosol_0. propanoyl CoA NADP plus 2 oxidoreductase, no gene assigned. PROTEIN_ASSOCIATION:5D01.fsa_assembly.RAST.CDS.3169
- H2O + 4 Guanidinobutanoate <-> Urea + GABA in the cytosol_0. 4 Guanidinobutanoate amidinohydrolase, no gene assigned. PROTEIN_ASSOCIATION:5D01.fsa_assembly.RAST.CDS.3773
- H2O + Gly Tyr <-> Glycine + L Tyrosine in the cytosol_0. Gly Try aminopeptidase, no gene assigned. PROTEIN_ASSOCIATION:(5D01.fsa_assembly.RAST.CDS.696 or 5D01.fsa_assembly.RAST.CDS.2097 or 5D01.fsa_assembly.RAST.CDS.4152 or 5D01.fsa_assembly.RAST.CDS.371 or 5D01.fsa_assembly.RAST.CDS.732)
- H2O + Gly Gln <-> Glycine + L Glutamine in the cytosol_0. RXN0 6983c, no gene assigned. PROTEIN_ASSOCIATION:(5D01.fsa_assembly.RAST.CDS.696 or 5D01.fsa_assembly.RAST.CDS.2097 or 5D01.fsa_assembly.RAST.CDS.4152 or 5D01.fsa_assembly.RAST.CDS.371 or 5D01.fsa_assembly.RAST.CDS.732)
- H2O + Gly Cys <-> Glycine + L Cysteine in the cytosol_0. Gly Cys aminopeptidase, no gene assigned. PROTEIN_ASSOCIATION:(5D01.fsa_assembly.RAST.CDS.696 or 5D01.fsa_assembly.RAST.CDS.2097 or 5D01.fsa_assembly.RAST.CDS.4152 or 5D01.fsa_assembly.RAST.CDS.371 or 5D01.fsa_assembly.RAST.CDS.732)
- H2O + Gly Leu <-> Glycine + L Leucine in the cytosol_0. Gly Leu aminopeptidase, no gene assigned. PROTEIN_ASSOCIATION:(5D01.fsa_assembly.RAST.CDS.696 or 5D01.fsa_assembly.RAST.CDS.2097 or 5D01.fsa_assembly.RAST.CDS.4152 or 5D01.fsa_assembly.RAST.CDS.371 or 5D01.fsa_assembly.RAST.CDS.732)
- H2O + Cys Gly <-> Glycine + L Cysteine in the cytosol_0. L cysteinylglycine dipeptidase, no gene assigned. PROTEIN_ASSOCIATION:(5D01.fsa_assembly.RAST.CDS.696 or 5D01.fsa_assembly.RAST.CDS.2097 or 5D01.fsa_assembly.RAST.CDS.4152 or 5D01.fsa_assembly.RAST.CDS.371 or 5D01.fsa_assembly.RAST.CDS.732)
- ATP + Glycine + 5 Phosphoribosylamine -> H plus + ADP + Phosphate + GAR in the cytosol_0. 5 Phospho D ribosylamine glycine ligase ADP forming, no gene assigned. PROTEIN_ASSOCIATION:5D01.fsa_assembly.RAST.CDS.2664
- L Threonine <-> Glycine + Acetaldehyde in the cytosol_0. L threonine acetaldehyde lyase glycine forming, no gene assigned. PROTEIN_ASSOCIATION:5D01.fsa_assembly.RAST.CDS.3431
- L Allothreonine <-> Glycine + Acetaldehyde in the cytosol_0. L Allothreonine acetaldehyde lyase, no gene assigned. PROTEIN_ASSOCIATION:5D01.fsa_assembly.RAST.CDS.3431
- H2O + gly asn L <-> Glycine + L Asparagine in the cytosol_0. methionyl aminopeptidase, no gene assigned. PROTEIN_ASSOCIATION:(5D01.fsa_assembly.RAST.CDS.696 or 5D01.fsa_assembly.RAST.CDS.2097 or 5D01.fsa_assembly.RAST.CDS.4152 or 5D01.fsa_assembly.RAST.CDS.371 or 5D01.fsa_assembly.RAST.CDS.732)
- Glycine + O2 -> H2O2 + Iminoglycine in the cytosol_0. glycine oxidase, no gene assigned. PROTEIN_ASSOCIATION:5D01.fsa_assembly.RAST.CDS.925
- H2O + NADP + Acetaldehyde -> 2 H plus + NADPH + Acetate in the cytosol_0. Acetaldehyde NADP plus oxidoreductase, no gene assigned. PROTEIN_ASSOCIATION:(5D01.fsa_assembly.RAST.CDS.1457 or 5D01.fsa_assembly.RAST.CDS.3782)
- H2O + L Cysteine -> H plus + Pyruvate + NH3 + H2S in the cytosol_0. L Cysteine hydrogen sulfide lyase deaminating pyruvate forming, no gene assigned. PROTEIN_ASSOCIATION:5D01.fsa_assembly.RAST.CDS.782
- O Acetyl L serine + H2S -> L Cysteine + Acetate in the cytosol_0. O3 acetyl L serine hydrogen sulfide 2 amino 2 carboxyethyltransferase, no gene assigned. PROTEIN_ASSOCIATION:5D01.fsa_assembly.RAST.CDS.2907
- H2S + O Succinyl L homoserine -> Succinate + Homocysteine in the cytosol_0. O4 succinyl L homoserine hydrogen sulfide S 3 amino 3 carboxypropyltransferase, no gene assigned. PROTEIN_ASSOCIATION:5D01.fsa_assembly.RAST.CDS.1261
- BET + Homocysteine -> L Methionine + Dimethylglycine in the cytosol_0. Trimethylaminoacetate L homosysteine S methyltransferase, no gene assigned. PROTEIN_ASSOCIATION:5D01.fsa_assembly.RAST.CDS.1382
- H2S + O Acetyl L homoserine -> Acetate + Homocysteine in the cytosol_0. O acetyl L homoserine hydrogen sulfide S 3 amino 3 carboxypropyltransferase, no gene assigned. PROTEIN_ASSOCIATION:(5D01.fsa_assembly.RAST.CDS.2675 or 5D01.fsa_assembly.RAST.CDS.1261)
- PRPP + H2O + L Glutamine -> PPi + H plus + L Glutamate + 5 Phosphoribosylamine in the cytosol_0. 5 phosphoribosylamine diphosphate phospho alpha D ribosyltransferase glutamate amidating, no gene assigned. PROTEIN_ASSOCIATION:5D01.fsa_assembly.RAST.CDS.3553
- 2 Oxoglutarate + 4 Phosphonooxy threonine <-> L Glutamate + 2 Oxo 3 hydroxy 4 phosphobutanoate in the cytosol_0. O Phospho 4 hydroxy L threonine 2 oxoglutarate aminotransferase, no gene assigned. PROTEIN_ASSOCIATION:5D01.fsa_assembly.RAST.CDS.2991
- 4 ATP + 4 H2O + Adenosyl cobyrinate diamide + 4 L Glutamine -> 4 H plus + 4 ADP + 4 Phosphate + 4 L Glutamate + Adenosylcobyric acid in the cytosol_0. R05225, no gene assigned. PROTEIN_ASSOCIATION:5D01.fsa_assembly.RAST.CDS.2439
- ATP + Adenosylcobyric acid + 1 Aminopropan 2 ol -> H plus + ADP + Phosphate + Adenosyl cobinamide in the cytosol_0. adenosylcobyric acid R 1 aminopropan 2 ol ligase ADP forming, no gene assigned. PROTEIN_ASSOCIATION:5D01.fsa_assembly.RAST.CDS.1581
- ATP + Adenosyl cobinamide -> H plus + ADP + Adenosyl cobinamide phosphate in the cytosol_0. R05221, no gene assigned. PROTEIN_ASSOCIATION:5D01.fsa_assembly.RAST.CDS.4028
- GTP + Adenosyl cobinamide phosphate -> PPi + H plus + Adenosylcobinamide GDP in the cytosol_0. R05222, no gene assigned. PROTEIN_ASSOCIATION:5D01.fsa_assembly.RAST.CDS.4028
- GTP + Adenosyl cobinamide -> H plus + GDP + Adenosyl cobinamide phosphate in the cytosol_0. R06558, no gene assigned. PROTEIN_ASSOCIATION:5D01.fsa_assembly.RAST.CDS.4028
- ATP + H2O + UTP + L Glutamine -> 2 H plus + ADP + Phosphate + L Glutamate + CTP in the cytosol_0. UTP L glutamine amido ligase ADP forming, no gene assigned. PROTEIN_ASSOCIATION:5D01.fsa_assembly.RAST.CDS.3688
- CTP + 1 2 diisohexadecanoyl sn glycerol 3 phosphate -> PPi + H plus + CDP 1 2 diisohexadecanoylglycerol in the cytosol_0. isohexadecanoyl phosphatidate cytidylyltransferase, no gene assigned. PROTEIN_ASSOCIATION:5D01.fsa_assembly.RAST.CDS.3623
- CDP 1 2 diisohexadecanoylglycerol + Glycerol 3 phosphate <-> CMP + Diisohexadecanoylphosphatidylglycerophosphate in the cytosol_0. isohexadecanoyl CDPdiacylglycerol sn glycerol 3 phosphate 3 phosphatidyltransferase, no gene assigned. PROTEIN_ASSOCIATION:5D01.fsa_assembly.RAST.CDS.945
- H2O + Diisohexadecanoylphosphatidylglycerophosphate -> H plus + Phosphate + Diisohexadecanoylphosphatidylglycerol in the cytosol_0. isohexadecanoyl Phosphatidylglycerophosphate phosphohydrolase, no gene assigned. PROTEIN_ASSOCIATION:5D01.fsa_assembly.RAST.CDS.1348
- CTP + 1 2 ditetradec 7 enoyl sn glycerol 3 phosphate -> PPi + H plus + CDP 1 2 ditetradec 7 enoylglycerol in the cytosol_0. CDP diacylglycerol synthetase n C14 1, no gene assigned. PROTEIN_ASSOCIATION:5D01.fsa_assembly.RAST.CDS.3623
- Glycerol 3 phosphate + CDP 1 2 ditetradec 7 enoylglycerol <-> CMP + Phosphatidylglycerophosphate ditetradec 7 enoyl in the cytosol_0. Phosphatidylglycerol synthase n C14 1, no gene assigned. PROTEIN_ASSOCIATION:5D01.fsa_assembly.RAST.CDS.945
- H2O + Phosphatidylglycerophosphate ditetradec 7 enoyl -> H plus + Phosphate + Phosphatidylglycerol ditetradec 7 enoyl in the cytosol_0. phosphatidylglycerol phosphate phosphatase periplasm n C14 1, no gene assigned. PROTEIN_ASSOCIATION:5D01.fsa_assembly.RAST.CDS.1348
- L Serine + CDP 1 2 ditetradec 7 enoylglycerol -> 2 H plus + CMP + phosphatidylserine ditetradec 7 enoyl in the cytosol_0. Phosphatidylserine syntase n C14 1, no gene assigned. PROTEIN_ASSOCIATION:5D01.fsa_assembly.RAST.CDS.2086
- CTP + 1 2 diisotetradecanoyl sn glycerol 3 phosphate -> PPi + H plus + CDP 1 2 diisotetradecanoylglycerol in the cytosol_0. isotetradecanoyl phosphatidate cytidylyltransferase, no gene assigned. PROTEIN_ASSOCIATION:5D01.fsa_assembly.RAST.CDS.3623
- L Serine + CDP 1 2 diisotetradecanoylglycerol -> 2 H plus + CMP + Diisotetradecanoylphosphatidylserine in the cytosol_0. isotetradecanoyl CDPdiacylglycerol serine O phosphatidyltransferase, no gene assigned. PROTEIN_ASSOCIATION:5D01.fsa_assembly.RAST.CDS.2086
- Glycerol 3 phosphate + CDP 1 2 diisotetradecanoylglycerol <-> CMP + Diisotetradecanoylphosphatidylglycerophosphate in the cytosol_0. isotetradecanoyl CDPdiacylglycerol sn glycerol 3 phosphate 3 phosphatidyltransferase, no gene assigned. PROTEIN_ASSOCIATION:5D01.fsa_assembly.RAST.CDS.945
- H2O + Diisotetradecanoylphosphatidylglycerophosphate -> H plus + Phosphate + Diisotetradecanoylphosphatidylglycerol in the cytosol_0. isotetradecanoyl Phosphatidylglycerophosphate phosphohydrolase, no gene assigned. PROTEIN_ASSOCIATION:5D01.fsa_assembly.RAST.CDS.1348
- CTP + 1 2 didodecanoyl sn glycerol 3 phosphate -> PPi + H plus + CDP 1 2 didodecanoylglycerol in the cytosol_0. CDP diacylglycerol synthetase n C12 0, no gene assigned. PROTEIN_ASSOCIATION:5D01.fsa_assembly.RAST.CDS.3623
- L Serine + CDP 1 2 didodecanoylglycerol -> 2 H plus + CMP + phosphatidylserine didodecanoyl in the cytosol_0. Phosphatidylserine syntase n C12 0, no gene assigned. PROTEIN_ASSOCIATION:5D01.fsa_assembly.RAST.CDS.2086
- Glycerol 3 phosphate + CDP 1 2 didodecanoylglycerol <-> CMP + Phosphatidylglycerophosphate didodecanoyl in the cytosol_0. Phosphatidylglycerol synthase n C12 0, no gene assigned. PROTEIN_ASSOCIATION:5D01.fsa_assembly.RAST.CDS.945
- H2O + Phosphatidylglycerophosphate didodecanoyl -> H plus + Phosphate + Phosphatidylglycerol didodecanoyl in the cytosol_0. phosphatidylglycerol phosphate phosphatase periplasm n C14 0, no gene assigned. PROTEIN_ASSOCIATION:5D01.fsa_assembly.RAST.CDS.1348
- CTP + 1 2 dianteisopentadecanoyl sn glycerol 3 phosphate -> PPi + H plus + CDP 1 2 dianteisopentadecanoylglycerol in the cytosol_0. anteisopentadecanoyl phosphatidate cytidylyltransferase, no gene assigned. PROTEIN_ASSOCIATION:5D01.fsa_assembly.RAST.CDS.3623
- L Serine + CDP 1 2 dianteisopentadecanoylglycerol -> 2 H plus + CMP + Dianteisopentadecanoylphosphatidylserine in the cytosol_0. anteisopentadecanoyl CDPdiacylglycerol serine O phosphatidyltransferase, no gene assigned. PROTEIN_ASSOCIATION:5D01.fsa_assembly.RAST.CDS.2086
- Glycerol 3 phosphate + CDP 1 2 dianteisopentadecanoylglycerol <-> CMP + Dianteisopentadecanoylphosphatidylglycerophosphate in the cytosol_0. anteisopentadecanoyl CDPdiacylglycerol sn glycerol 3 phosphate 3 phosphatidyltransferase, no gene assigned. PROTEIN_ASSOCIATION:5D01.fsa_assembly.RAST.CDS.945
- H2O + Dianteisopentadecanoylphosphatidylglycerophosphate -> H plus + Phosphate + Dianteisopentadecanoylphosphatidylglycerol in the cytosol_0. anteisopentadecanoyl Phosphatidylglycerophosphate phosphohydrolase, no gene assigned. PROTEIN_ASSOCIATION:5D01.fsa_assembly.RAST.CDS.1348
- CTP + 1 2 dianteisoheptadecanoyl sn glycerol 3 phosphate -> PPi + H plus + CDP 1 2 dianteisoheptadecanoylglycerol in the cytosol_0. anteisoheptadecanoyl phosphatidate cytidylyltransferase, no gene assigned. PROTEIN_ASSOCIATION:5D01.fsa_assembly.RAST.CDS.3623
- L Serine + CDP 1 2 dianteisoheptadecanoylglycerol -> 2 H plus + CMP + Dianteisoheptadecanoylphosphatidylserine in the cytosol_0. anteisoheptadecanoyl CDPdiacylglycerol serine O phosphatidyltransferase, no gene assigned. PROTEIN_ASSOCIATION:5D01.fsa_assembly.RAST.CDS.2086
- Glycerol 3 phosphate + CDP 1 2 dianteisoheptadecanoylglycerol <-> CMP + Dianteisoheptadecanoylphosphatidylglycerophosphate in the cytosol_0. anteisoheptadecanoyl CDPdiacylglycerol sn glycerol 3 phosphate 3 phosphatidyltransferase, no gene assigned. PROTEIN_ASSOCIATION:5D01.fsa_assembly.RAST.CDS.945
- H2O + Dianteisoheptadecanoylphosphatidylglycerophosphate -> H plus + Phosphate + Dianteisoheptadecanoylphosphatidylglycerol in the cytosol_0. anteisoheptadecanoyl Phosphatidylglycerophosphate phosphohydrolase, no gene assigned. PROTEIN_ASSOCIATION:5D01.fsa_assembly.RAST.CDS.1348
- CTP + 2 C methyl D erythritol4 phosphate -> PPi + 4 cytidine5 diphospho 2 C methyl D erythritol in the cytosol_0. CTP 2 C Methyl D erythritol 4 phosphate cytidylyltransferase, no gene assigned. PROTEIN_ASSOCIATION:5D01.fsa_assembly.RAST.CDS.1349
- ATP + 4 cytidine5 diphospho 2 C methyl D erythritol -> H plus + ADP + 2 phospho 4 cytidine5 diphospho 2 C methyl D erythritol in the cytosol_0. ATP 4 Cytidine 5 diphospho 2 C methyl D erythritol 2 phosphotransferase, no gene assigned. PROTEIN_ASSOCIATION:5D01.fsa_assembly.RAST.CDS.996
- CTP + 1 2 diisopentadecanoyl sn glycerol 3 phosphate -> PPi + H plus + CDP 1 2 diisopentadecanoylglycerol in the cytosol_0. isopentadecanoyl phosphatidate cytidylyltransferase, no gene assigned. PROTEIN_ASSOCIATION:5D01.fsa_assembly.RAST.CDS.3623
- Glycerol 3 phosphate + CDP 1 2 diisopentadecanoylglycerol <-> CMP + Diisopentadecanoylphosphatidylglycerophosphate in the cytosol_0. isopentadecanoyl CDPdiacylglycerol sn glycerol 3 phosphate 3 phosphatidyltransferase, no gene assigned. PROTEIN_ASSOCIATION:5D01.fsa_assembly.RAST.CDS.945